Fructose and mannose metabolism in Campylobacter jejuni subsp. jejuni serotype HS21 (strain M1 / 99/308)
Subsystem of Path2Models BMID000000142198, a genome-scale metabolic model of Campylobacter jejuni subsp. jejuni serotype HS21 (strain M1 / 99/308). It holds 7 reactions and 4 genes.
The model assigns no subsystems; reactions are grouped by the KEGG pathway of their KEGG reaction, so a group may be only a fragment of its pathway. Arrows are two-way because the pipeline did not curate directions.

1. D-fructose-1,6-bisphosphate D-glyceraldehyde-3-phosphate-lyase (glycerone-phosphate-forming), EC 4.1.2.13
   D-fructofuranose 1,6-bisphosphate(4-) ⇌ D-glyceraldehyde 3-phosphate + glycerone phosphate  (intracellular)
   Genes: CJM1_0574

2. D-glyceraldehyde-3-phosphate aldose-ketose-isomerase, EC 5.3.1.1
   glycerone phosphate ⇌ D-glyceraldehyde 3-phosphate  (intracellular)
   Genes: CJM1_1358

3. D-Fructose 1-phosphate D-glyceraldehyde-3-phosphate-lyase, EC 4.1.2.13
   D-glyceraldehyde + glycerone phosphate ⇌ D-fructofuranose 1-phosphate(2-)  (intracellular)
   Genes: CJM1_0574

4. D-Fructose-1,6-bisphosphate 1-phosphohydrolase, EC 3.1.3.11
   H2O + D-fructofuranose 1,6-bisphosphate(4-) ⇌ beta-D-fructofuranose 6-phosphate(2-) + phosphate  (intracellular)
   Genes: CJM1_0812

5. ATP:D-fructose-6-phosphate 1-phosphotransferase, EC 2.7.1.11
   H(+) + D-fructofuranose 1,6-bisphosphate(4-) + ADP ⇌ ATP + beta-D-fructofuranose 6-phosphate(2-)  (intracellular)
   Genes: CJM1_0812

6. diphosphate:D-fructose-6-phosphate 1-phosphotransferase, EC 2.7.1.90
   H(+) + D-fructofuranose 1,6-bisphosphate(4-) + phosphate ⇌ diphosphate(3-) + beta-D-fructofuranose 6-phosphate(2-)  (intracellular)
   Genes: CJM1_0812

7. D-mannose 6-phosphate 1,6-phosphomutase, EC 5.4.2.8
   alpha-D-mannose 1-phosphate(2-) ⇌ D-mannopyranose 6-phosphate(2-)  (intracellular)
   Genes: CJM1_1364

Genes: CJM1_0574, CJM1_1358, CJM1_0812, CJM1_1364